Organism: Neisseria mucosa ATCC 25996
Category: Metabolite Pathway / Metabolic
Propagated by homology from SMP0000925

Description:
The biosynthesis of folic acid begins as a product of purine nucleotides de novo biosynthesis pathway. Purine nucleotides are involved in a reaction with water through a GTP cyclohydrolase 1 protein complex, resulting in a hydrogen ion, formic acid and 7,8-dihydroneopterin 3-triphosphate. The latter compound is dephosphorylated through a dihydroneopterin triphosphate pyrophosphohydrolase resulting in the release of a pyrophosphate, hydrogen ion and 7,8-dihydroneopterin 3-phosphate. The latter product reacts with water spontaneously resulting in the release of a phosphate and a 7,8 -dihydroneopterin. 7,8 -dihydroneopterin reacts with a dihydroneopterin aldolase, releasing a glycoaldehyde and 6-hydroxymethyl-7,9-dihydropterin. Continuing, 6-hydroxymethyl-7,9-dihydropterin is phosphorylated with a ATP-driven 6-hydroxymethyl-7,8-dihydropterin pyrophosphokinase resulting in a (2-amino-4-hydroxy-7,8-dihydropteridin-6-yl)methyl diphosphate. Chorismate is metabolized by reacting with L-glutamine through a 4-amino-4-deoxychorismate synthase resulting in L-glutamic acid and 4-amino-4-deoxychorismate. The latter product is then catalyzed via an aminodeoxychorismate lyase resulting in pyruvic acid, hydrogen ion and p-aminobenzoic acid. (2-amino-4-hydroxy-7,8-dihydropteridin-6-yl)methyl diphosphate and p-aminobenzoic acid react with the help of a dihydropteroate synthase resulting in pyrophosphate and 7,8-dihydropteroic acid. This compound then reacts with L-glutamic acid through an ATP driven bifunctional folylpolyglutamate synthease / dihydrofolate synthease resulting in a 7,8-dihydrofolate monoglutamate. 7,8-dihydrofolate monoglutamate is then reduced via a NADPH mediated dihydrofolate reductase resulting in a tetrahydrofate which will continue and become a metabolite of the folate pathway

Pathway: Folate Biosynthesis (SMP0451830)